One subsystem of SRR9274708.asm1 (Gibbons-Lab/2021_microbiome_course_data), a genome-scale metabolic model of an organism or community that the file does not name: 3 reactions.
The model file names no subsystems; reactions are grouped by the subsystem or pathway that their identifiers have in BiGG, VMH, KEGG or MetaCyc, so a group may be only a fragment of its pathway.

1. Release of biotin across the basolatral membrane
   Biotin [cytosol] <=> Biotin [extracellular space]
   Rhea 28458, 28459; MetaNetX MNXR96333

2. DHPt
   4,5-dihydroxy-2,3-pentanedione [cytosol] => 4,5-dihydroxy-2,3-pentanedione [extracellular space]

3. IBTOLt
   Isobutanol [cytosol] => Isobutanol [extracellular space]

Subsystem: Transport of unknown mechanism